Pathway: Metabolic pathways - Eremothecium gossypii (part 6 of 7)
KEGG pathway ago01100
Organism: Eremothecium gossypii (Eukaryotes > Fungi > Ascomycetes > Saccharomycetes)
Genes are placed on KEGG's reference pathway by orthology. The organism may not use every step.

Further reactions:
Heme O <=> Heme A. Heme O + H2O + 2 Acceptor <=> Heme A + 2 Reduced acceptor (R07412, EC 1.17.99.9). Catalysed by heme a synthase: AGOS_AFR012C.
Hydroxyproline <=> L-1-Pyrroline-3-hydroxy-5-carboxylate. Hydroxyproline + NAD+ <=> L-1-Pyrroline-3-hydroxy-5-carboxylate + NADH + H+ (R03291, EC 1.5.1.2). Catalysed by pyrroline-5-carboxylate reductase: AGOS_ABR168W.
Hydroxyproline <=> L-1-Pyrroline-3-hydroxy-5-carboxylate. Hydroxyproline + NADP+ <=> L-1-Pyrroline-3-hydroxy-5-carboxylate + NADPH + H+ (R03293, EC 1.5.1.2). Catalysed by pyrroline-5-carboxylate reductase: AGOS_ABR168W.
alpha-D-Ribose 1-phosphate <=> D-Ribose 5-phosphate (R01057, EC 5.4.2.2). Catalysed by phosphoglucomutase: AGOS_ABL029W, AGOS_ABL126W.
UMP <=> UTP. UTP + H2O <=> UMP + Diphosphate (R00662, EC 3.6.1.-). Catalysed by nucleoside triphosphate pyrophosphatase: AGOS_AFL225W.
UMP <=> Uracil. UMP + Diphosphate <=> Uracil + 5-Phospho-alpha-D-ribose 1-diphosphate (R00966, EC 2.4.2.9). Catalysed by uracil phosphoribosyltransferase: AGOS_AFR052C.
UMP <=> Uridine. UTP + Uridine <=> UDP + UMP (R00967). Catalysed by uridine kinase: AGOS_ADR288W, AGOS_AER407C.
UMP <=> Uridine. GTP + Uridine <=> GDP + UMP (R00968, EC 2.7.1.48). Catalysed by uridine kinase: AGOS_ADR288W, AGOS_AER407C.
UMP <=> Uridine. ITP + Uridine <=> IDP + UMP (R00970). Catalysed by uridine kinase: AGOS_ADR288W, AGOS_AER407C.
UMP <=> Uridine. dGTP + Uridine <=> dGDP + UMP (R01880). Catalysed by uridine kinase: AGOS_ADR288W, AGOS_AER407C.
UMP <=> Uridine. dTTP + Uridine <=> dTDP + UMP (R02097). Catalysed by uridine kinase: AGOS_ADR288W, AGOS_AER407C.
UMP <=> Uridine. dCTP + Uridine <=> dCDP + UMP (R02327). Catalysed by uridine kinase: AGOS_ADR288W, AGOS_AER407C.
UMP <=> Uridine. dUTP + Uridine <=> dUDP + UMP (R02332). Catalysed by uridine kinase: AGOS_ADR288W, AGOS_AER407C.
Riboflavin <=> FMN. FMN + H2O <=> Riboflavin + Orthophosphate (R00548, EC 3.1.3.2). Catalysed by acid phosphatase: AGOS_ADR238C; low molecular weight phosphotyrosine protein phosphatase: AGOS_ADL365W.
Thiamin diphosphate <=> Thiamin triphosphate. Thiamin diphosphate + ADP <=> Thiamin triphosphate + AMP (R11319, EC 2.7.4.3). Catalysed by adenylate kinase: AGOS_AGR187W.
1-Phosphatidyl-D-myo-inositol <=> Inositol 1-phosphate. 1-Phosphatidyl-D-myo-inositol + H2O <=> Inositol 1-phosphate + 1,2-Diacyl-sn-glycerol (R03332, EC 3.1.4.11, 4.6.1.13). Catalysed by 1-phosphatidylinositol phosphodiesterase: AGOS_AFR607C; phosphatidylinositol phospholipase C, delta: AGOS_ACR024W.
myo-Inositol + CDP-diacylglycerol <=> 1-Phosphatidyl-D-myo-inositol. CDP-diacylglycerol + myo-Inositol <=> CMP + 1-Phosphatidyl-D-myo-inositol (R01802, EC 2.7.8.11). Catalysed by CDP-diacylglycerol--inositol 3-phosphatidyltransferase: AGOS_AAR037W.
1-Phosphatidyl-D-myo-inositol <=> 1-Phosphatidyl-1D-myo-inositol 3-phosphate. ATP + 1-Phosphatidyl-D-myo-inositol <=> ADP + 1-Phosphatidyl-1D-myo-inositol 3-phosphate (R03362, EC 2.7.1.137). Catalysed by phosphatidylinositol 3-kinase: AGOS_AGL113C.
1-Phosphatidyl-D-myo-inositol <=> 1-Phosphatidyl-1D-myo-inositol 3-phosphate. 1-Phosphatidyl-1D-myo-inositol 3-phosphate + H2O <=> 1-Phosphatidyl-D-myo-inositol + Orthophosphate (R03363, EC 3.1.3.67). Catalysed by phosphatidylinositol-3,4,5-trisphosphate 3-phosphatase and dual-specificity protein phosphatase PTEN: AGOS_AGR341C.
1-Phosphatidyl-D-myo-inositol <=> 1-Phosphatidyl-1D-myo-inositol 4-phosphate. 1-Phosphatidyl-1D-myo-inositol 4-phosphate + H2O <=> 1-Phosphatidyl-D-myo-inositol + Orthophosphate (R11680, EC 3.1.3.-). Catalysed by phosphatidylinositol 4-phosphatase: AGOS_AER447C.
1-Phosphatidyl-1D-myo-inositol 4-phosphate <=> 1-Phosphatidyl-D-myo-inositol 4,5-bisphosphate. 1-Phosphatidyl-D-myo-inositol 4,5-bisphosphate + H2O <=> 1-Phosphatidyl-1D-myo-inositol 4-phosphate + Orthophosphate (R04404, EC 3.1.3.36). Catalysed by synaptojanin: AGOS_ADL002C, AGOS_AFL228W.
(GlcN)1 (Ino(acyl)-P)1 (Man)3 (EtN)1 (P)1 <=> (GlcN)1 (Ino(acyl)-P)1 (Man)4 (EtN)1 (P)1. Dolichyl phosphate D-mannose + G00149 <=> Dolichyl phosphate + G00140 (R07129, EC 2.4.1.-). Catalysed by GPI mannosyltransferase 4: AGOS_AFR395C.
(GlcN)1 (Ino(acyl)-P)1 (Man)4 (EtN)1 (P)1 <=> (GlcN)1 (Ino(acyl)-P)1 (Man)4 (EtN)2 (P)2. Phosphatidylethanolamine + G00140 <=> 1,2-Diacyl-sn-glycerol + G00141 (R05923, EC 2.7.-.-). Catalysed by GPI ethanolamine phosphate transferase 2/3 subunit F: AGOS_AAL059W; GPI ethanolamine phosphate transferase 3 subunit O: AGOS_AGR126C.
(GlcN)1 (Ino(acyl)-P)1 (Man)4 (EtN)2 (P)2 <=> (GlcN)1 (Ino(acyl)-P)1 (Man)4 (EtN)3 (P)3. Phosphatidylethanolamine + G00141 <=> 1,2-Diacyl-sn-glycerol + G00151 (R05924, EC 2.7.-.-). Catalysed by GPI ethanolamine phosphate transferase 2/3 subunit F: AGOS_AAL059W; ethanolamine phosphate transferase 2 subunit G: AGOS_AEL166C.
2-Polyprenyl-6-methoxyphenol <=> 2-Polyprenyl-6-methoxy-1,4-benzoquinone. 2-Polyprenyl-6-methoxyphenol + Oxygen <=> 2-Polyprenyl-6-methoxy-1,4-benzoquinone + H2O (R08773, EC 1.14.13.-). Catalysed by 4-hydroxy-3-polyprenylbenzoate 5-hydroxylase / 2-methoxy-6-polyprenylphenol 4-hydroxylase: AGOS_AFR648W.
2-Polyprenyl-6-methoxy-1,4-benzoquinone <=> 2-Polyprenyl-3-methyl-6-methoxy-1,4-benzoquinone. 2-Polyprenyl-6-methoxy-1,4-benzoquinone + S-Adenosyl-L-methionine <=> 2-Polyprenyl-3-methyl-6-methoxy-1,4-benzoquinone + S-Adenosyl-L-homocysteine (R08774). Catalysed by 2-methoxy-6-polyprenyl-1,4-benzoquinol methylase: AGOS_ABL132W.
2-Polyprenyl-3-methyl-6-methoxy-1,4-benzoquinone <=> 2-Polyprenyl-3-methyl-5-hydroxy-6-methoxy-1,4-benzoquinone. 2-Polyprenyl-3-methyl-6-methoxy-1,4-benzoquinone + Reduced acceptor + Oxygen <=> 2-Polyprenyl-3-methyl-5-hydroxy-6-methoxy-1,4-benzoquinone + Acceptor + H2O (R08775, EC 1.14.13.-). Catalysed by 3-demethoxyubiquinol 3-hydroxylase: AGOS_ACL162C.
L-Homocysteine <=> L-Methionine. S-Methyl-L-methionine + L-Homocysteine <=> 2 L-Methionine (R11063, EC 2.1.1.10). Catalysed by homocysteine S-methyltransferase: AGOS_ABL125W, AGOS_AFR410W.
Sucrose <=> D-Glucose + D-Fructose. Sucrose + H2O <=> D-Fructose + D-Glucose (R00801, EC 3.2.1.26). Catalysed by beta-fructofuranosidase: AGOS_AFR529W.
alpha,alpha-Trehalose <=> D-Glucose. alpha,alpha-Trehalose + H2O <=> 2 D-Glucose (R00010, EC 3.2.1.28). Catalysed by alpha,alpha-trehalase: AGOS_AER001C, AGOS_AGL271W.
UDP-glucose <=> alpha,alpha'-Trehalose 6-phosphate. UDP-glucose + alpha-D-Glucose 6-phosphate <=> UDP + alpha,alpha'-Trehalose 6-phosphate (R02737, EC 2.4.1.15). Catalysed by trehalose 6-phosphate synthase: AGOS_ADL378W; trehalose 6-phosphate synthase/phosphatase: AGOS_AGR132W.
alpha,alpha'-Trehalose 6-phosphate <=> alpha,alpha-Trehalose. alpha,alpha'-Trehalose 6-phosphate + H2O <=> alpha,alpha-Trehalose + Orthophosphate (R02778, EC 3.1.3.12). Catalysed by trehalose 6-phosphate synthase/phosphatase: AGOS_AGR132W.
UDP-glucose <=> 1,3-beta-D-Glucan. UDP-glucose + 1,3-beta-D-Glucan <=> UDP + 1,3-beta-D-Glucan (R03118, EC 2.4.1.34). Catalysed by 1,3-beta-glucan synthase: AGOS_AAR053W, AGOS_ACL181C, AGOS_AGL353W.
1,3-beta-D-Glucan <=> D-Glucose. 1,3-beta-D-Glucan + H2O <=> D-Glucose + 1,3-beta-D-Glucan (R00308, EC 3.2.1.58). Catalysed by glucan 1,3-beta-glucosidase: AGOS_AAR146W, AGOS_AEL220C, AGOS_AGL343C.
D-Glucuronolactone <=> D-Glucarate. D-Glucuronolactone + NAD+ + 2 H2O <=> D-Glucarate + NADH + H+ (R02957, EC 1.2.1.3). Catalysed by aldehyde dehydrogenase (NAD+): AGOS_ACL044W, AGOS_ADR417W, AGOS_AFL201W.
O-Succinyl-L-homoserine <=> 2-Oxobutanoate. O-Succinyl-L-homoserine + H2O <=> 2-Oxobutanoate + Succinate + Ammonia (R00999, EC 2.5.1.48). Catalysed by cystathionine gamma-synthase: AGOS_AER164C.
O-Succinyl-L-homoserine <=> L-Homocysteine. O-Succinyl-L-homoserine + Hydrogen sulfide <=> L-Homocysteine + Succinate (R01288, EC 2.5.1.48). Catalysed by cystathionine gamma-synthase: AGOS_AER164C.
Indole-3-acetaldehyde <=> Indole-3-acetate. Indole-3-acetaldehyde + NAD+ + H2O <=> Indole-3-acetate + NADH + H+ (R02678, EC 1.2.1.3). Catalysed by aldehyde dehydrogenase (NAD+): AGOS_ACL044W, AGOS_ADR417W, AGOS_AFL201W.
L-Formylkynurenine <=> Formylanthranilate. L-Formylkynurenine + H2O <=> Formylanthranilate + L-Alanine (R03936, EC 3.7.1.3). Catalysed by kynureninase: AGOS_AGL098W.
Formylanthranilate <=> Anthranilate. Formylanthranilate + H2O <=> Formate + Anthranilate (R00988, EC 3.5.1.9). Catalysed by kynurenine formamidase: AGOS_ADR190W.
Anthranilate <=> L-Kynurenine. L-Kynurenine + H2O <=> Anthranilate + L-Alanine (R00987, EC 3.7.1.3). Catalysed by kynureninase: AGOS_AGL098W.
L-Kynurenine <=> 4-(2-Aminophenyl)-2,4-dioxobutanoate. L-Kynurenine + 2-Oxoglutarate <=> 4-(2-Aminophenyl)-2,4-dioxobutanoate + L-Glutamate (R01956, EC 2.6.1.7). Catalysed by kynurenine aminotransferase: AGOS_AEL170C.
3-Hydroxyanthranilate <=> Cinnavalininate. 2 3-Hydroxyanthranilate + 4 Oxygen <=> Cinnavalininate + 2 Superoxide + 2 Hydrogen peroxide + 2 H+ (R02670, EC 1.11.1.6). Catalysed by catalase: AGOS_AGL256W.
Nicotinate D-ribonucleotide <=> Nicotinate. Nicotinate D-ribonucleotide + Diphosphate + ADP + Orthophosphate <=> Nicotinate + 5-Phospho-alpha-D-ribose 1-diphosphate + ATP + H2O + H+ (R01724, EC 6.3.4.21). Catalysed by nicotinate phosphoribosyltransferase: AGOS_ACR160C.
Nicotinate <=> Nicotinamide. Nicotinamide + H2O <=> Nicotinate + Ammonia (R01268, EC 3.5.1.19). Catalysed by nicotinamidase: AGOS_AFR466C.
Nicotinate D-ribonucleotide <=> Nicotinate D-ribonucleoside. Nicotinate D-ribonucleotide + H2O <=> Nicotinate D-ribonucleoside + Orthophosphate (R03346, EC 3.1.3.-). Catalysed by IMP and pyridine-specific 5'-nucleotidase: AGOS_AAR112C; pyrimidine and pyridine-specific 5'-nucleotidase: AGOS_AFR234W.
Nicotinate D-ribonucleoside <=> Nicotinate. Nicotinate D-ribonucleoside + Orthophosphate <=> Nicotinate + alpha-D-Ribose 1-phosphate + H+ (R02295, EC 2.4.2.1). Catalysed by purine-nucleoside phosphorylase: AGOS_ACR198W.
Nicotinate D-ribonucleoside <=> Nicotinate. Nicotinate D-ribonucleoside + H2O <=> Nicotinate + D-Ribose (R10046, EC 3.2.2.3). Catalysed by uridine nucleosidase: AGOS_AFR399W.
Nicotinate D-ribonucleotide <=> Nicotinate D-ribonucleoside. Nicotinate D-ribonucleotide + ADP <=> Nicotinate D-ribonucleoside + ATP (R03347, EC 2.7.1.173). Catalysed by nicotinamide/nicotinate riboside kinase: AGOS_AGR342C.
NAD+ <=> NADP+. ATP + NAD+ <=> ADP + NADP+ (R00104, EC 2.7.1.23). Catalysed by NAD+ kinase: AGOS_AFR361C.
NAD+ <=> Nicotinamide. NAD+ + Histone N6-acetyl-L-lysine + H2O <=> Nicotinamide + Histone-L-lysine + O-Acetyl-ADP-ribose + H+ (R10633, EC 2.3.1.286). Catalysed by NAD-dependent protein deacetylase SIR2: AGOS_AEL013C, AGOS_AEL229W, AGOS_AGL018C, AGOS_AGL118W; NAD-dependent protein deacetylase sirtuin 5: AGOS_ABL004W.
NAD+ <=> Nicotinamide. NAD+ + Protein N6-acetyl-L-lysine + H2O <=> Nicotinamide + Protein lysine + O-Acetyl-ADP-ribose + H+ (R10634, EC 2.3.1.286). Catalysed by NAD-dependent protein deacetylase SIR2: AGOS_AEL013C, AGOS_AEL229W, AGOS_AGL018C, AGOS_AGL118W; NAD-dependent protein deacetylase sirtuin 5: AGOS_ABL004W.
dGDP <=> dGTP. dGTP + Pyruvate <=> dGDP + Phosphoenolpyruvate (R01858, EC 2.7.1.40). Catalysed by pyruvate kinase: AGOS_ADR368W.
dGDP <=> dGMP. ATP + dGMP <=> ADP + dGDP (R02090, EC 2.7.4.8). Catalysed by guanylate kinase: AGOS_AER309W.
dCDP <=> dCMP. ATP + dCMP <=> ADP + dCDP (R01665, EC 2.7.4.14). Catalysed by UMP-CMP kinase: AGOS_ACR170C.
Oxalate <=> Oxalyl-CoA. ATP + Oxalate + CoA <=> AMP + Diphosphate + Oxalyl-CoA (R01558, EC 6.2.1.8). Catalysed by oxalate---CoA ligase: AGOS_AAR168C.
Pyridoxal phosphate <=> Pyridoxamine phosphate. Pyridoxamine phosphate + H2O + Oxygen <=> Pyridoxal phosphate + Ammonia + Hydrogen peroxide (R00277, EC 1.4.3.5). Catalysed by pyridoxamine 5'-phosphate oxidase: AGOS_AAR186W, AGOS_AGL049C.
Pyridoxamine phosphate <=> Pyridoxamine. ATP + Pyridoxamine <=> ADP + Pyridoxamine phosphate (R02493, EC 2.7.1.35). Catalysed by pyridoxine kinase: AGOS_AAR047C, AGOS_AEL076C.
D-Gluconic acid <=> 6-Phospho-D-gluconate. ATP + D-Gluconic acid <=> ADP + 6-Phospho-D-gluconate (R01737, EC 2.7.1.12). Catalysed by gluconokinase: AGOS_ADR164C.
O-Phospho-L-serine <=> L-Cysteine. O-Phospho-L-serine + Hydrogen sulfide <=> L-Cysteine + Orthophosphate (R07274, EC 2.5.1.47). Catalysed by cysteine synthase: AGOS_AEL161W, AGOS_AGR021C.
Thiamine <=> 5-(2-Hydroxyethyl)-4-methylthiazole + 4-Amino-5-hydroxymethyl-2-methylpyrimidine. Thiamine + H2O <=> 4-Amino-5-hydroxymethyl-2-methylpyrimidine + 5-(2-Hydroxyethyl)-4-methylthiazole + H+ (R02133, EC 3.5.99.2). Catalysed by hydroxymethylpyrimidine/phosphomethylpyrimidine kinase / thiaminase: AGOS_AER226W.
4-Amino-5-aminomethyl-2-methylpyrimidine <=> 4-Amino-5-hydroxymethyl-2-methylpyrimidine. 4-Amino-5-aminomethyl-2-methylpyrimidine + H2O <=> 4-Amino-5-hydroxymethyl-2-methylpyrimidine + Ammonia (R09993, EC 3.5.99.2). Catalysed by hydroxymethylpyrimidine/phosphomethylpyrimidine kinase / thiaminase: AGOS_AER226W.
Androstenedione <=> 5alpha-Androstane-3,17-dione. 5alpha-Androstane-3,17-dione + NADP+ <=> Androstenedione + NADPH + H+ (R10242, EC 1.3.1.22). Catalysed by 3-oxo-5-alpha-steroid 4-dehydrogenase 3 / polyprenol reductase: AGOS_ADL073W.
Estrone <=> Estradiol-17beta. Estradiol-17beta + NAD+ <=> Estrone + NADH + H+ (R02352, EC 1.1.1.62). Catalysed by 17beta-estradiol 17-dehydrogenase / very-long-chain 3-oxoacyl-CoA reductase: AGOS_ADR059C.
Estriol <=> 16alpha-Hydroxyestrone. Estriol + NAD+ <=> 16alpha-Hydroxyestrone + NADH + H+ (R04681, EC 1.1.1.62). Catalysed by 17beta-estradiol 17-dehydrogenase / very-long-chain 3-oxoacyl-CoA reductase: AGOS_ADR059C.
Estriol <=> 16alpha-Hydroxyestrone. Estriol + NADP+ <=> 16alpha-Hydroxyestrone + NADPH + H+ (R04682, EC 1.1.1.62). Catalysed by 17beta-estradiol 17-dehydrogenase / very-long-chain 3-oxoacyl-CoA reductase: AGOS_ADR059C.
Estrone <=> Estradiol-17beta. Estradiol-17beta + NADP+ <=> Estrone + NADPH + H+ (R02353, EC 1.1.1.62). Catalysed by 17beta-estradiol 17-dehydrogenase / very-long-chain 3-oxoacyl-CoA reductase: AGOS_ADR059C.
dTMP <=> dTDP. dTDP + H2O <=> dTMP + Orthophosphate (R02092, EC 3.6.1.5). Catalysed by Golgi apyrase: AGOS_ADR006W.
dTDP <=> dTTP. dTTP + H2O <=> dTDP + Orthophosphate (R02095, EC 3.6.1.5). Catalysed by Golgi apyrase: AGOS_ADR006W.
dTTP <=> dTMP. dTTP + H2O <=> dTMP + Diphosphate (R11323, EC 3.6.1.-). Catalysed by nucleoside triphosphate pyrophosphatase: AGOS_AFL225W.
Thymidine <=> dTMP. dTMP + H2O <=> Thymidine + Orthophosphate (R01569, EC 3.1.3.89). Catalysed by 5'-deoxynucleotidase: AGOS_AFL036C.
Biotin <=> Biotinyl-5'-AMP. ATP + Biotin <=> Diphosphate + Biotinyl-5'-AMP (R01074, EC 6.3.4.10, 6.3.4.11, 6.3.4.15, 6.3.4.9). Catalysed by biotin---protein ligase: AGOS_ADR085W.
Biotinyl-5'-AMP <=> Holo-[carboxylase]. Biotinyl-5'-AMP + Apo-[carboxylase] <=> AMP + Holo-[carboxylase] (R05145, EC 6.3.4.10, 6.3.4.11, 6.3.4.15, 6.3.4.9). Catalysed by biotin---protein ligase: AGOS_ADR085W.
(S)-Ureidoglycolate <=> Urea. (S)-Ureidoglycolate <=> Glyoxylate + Urea (R00776, EC 4.3.2.3). Catalysed by ureidoglycolate lyase: AGOS_AGR218C.
Urea <=> Urea-1-carboxylate. ATP + Urea + HCO3- <=> ADP + Orthophosphate + Urea-1-carboxylate (R00774, EC 6.3.4.6). Catalysed by urea carboxylase / allophanate hydrolase: AGOS_ADR051C.
Urea-1-carboxylate <=> CO2. Urea-1-carboxylate + H2O <=> 2 CO2 + 2 Ammonia (R00005, EC 3.5.1.54). Catalysed by urea carboxylase / allophanate hydrolase: AGOS_ADR051C.
HCO3- <=> CO2. HCO3- + H+ <=> CO2 + H2O (R10092, EC 4.2.1.1). Catalysed by carbonic anhydrase: AGOS_ADL226C.
Starch <=> alpha-D-Glucose. Starch + H2O <=> D-Glucose + Starch (R01790, EC 3.2.1.3). Catalysed by glucoamylase: AGOS_ADL225W.
4a-Hydroxytetrahydrobiopterin <=> Dihydrobiopterin. 4a-Hydroxytetrahydrobiopterin <=> Dihydrobiopterin + H2O (R04734, EC 4.2.1.96). Catalysed by 4a-hydroxytetrahydrobiopterin dehydratase: AGOS_ABR046C.
Tetrahydrobiopterin <=> 7,8-Dihydrobiopterin. Tetrahydrobiopterin + NADP+ <=> 7,8-Dihydrobiopterin + NADPH + H+ (R11765, EC 1.5.1.3). Catalysed by dihydrofolate reductase: AGOS_ACR124W.
Tyramine <=> 4-Hydroxyphenylacetaldehyde. Tyramine + H2O + Oxygen <=> 4-Hydroxyphenylacetaldehyde + Ammonia + Hydrogen peroxide (R02382, EC 1.4.3.21). Catalysed by primary-amine oxidase: AGOS_AGL073W.
Very-long-chain acyl-CoA <=> Very-long-chain trans-2,3-dehydroacyl-CoA. Very-long-chain acyl-CoA + NADP+ <=> Very-long-chain trans-2,3-dehydroacyl-CoA + NADPH + H+ (R10828, EC 1.3.1.93). Catalysed by very-long-chain enoyl-CoA reductase: AGOS_AER215W.
1,3-Diaminopropane <=> 3-Aminopropanal. 1,3-Diaminopropane + Oxygen + H2O <=> 3-Aminopropanal + Ammonia + Hydrogen peroxide (R03139, EC 1.4.3.21). Catalysed by primary-amine oxidase: AGOS_AGL073W.
Sphinganine <=> Sphinganine 1-phosphate. ATP + Sphinganine <=> ADP + Sphinganine 1-phosphate (R02976, EC 2.7.1.91). Catalysed by sphingosine kinase: AGOS_AGR256W.
Sphinganine <=> Dihydroceramide. Dihydroceramide + H2O <=> Fatty acid + Sphinganine (R06518, EC 3.5.1.23). Catalysed by dihydroceramidase: AGOS_AGR199W.
Dihydroceramide <=> Phytoceramide. Dihydroceramide + 2 Ferrocytochrome b5 + Oxygen + 2 H+ <=> Phytoceramide + 2 Ferricytochrome b5 + H2O (R06526, EC 1.14.18.5). Catalysed by sphinganine C4-monooxygenase: AGOS_AAL066W.
Sphinganine <=> Sphinganine 1-phosphate. Sphinganine 1-phosphate + H2O <=> Sphinganine + Orthophosphate (R06520, EC 3.1.3.4, 3.1.3.-). Catalysed by dihydrosphingosine 1-phosphate phosphatase: AGOS_ACR259W.
Sphinganine <=> Phytosphingosine. Sphinganine + 2 Ferrocytochrome b5 + Oxygen + 2 H+ <=> Phytosphingosine + 2 Ferricytochrome b5 + H2O (R06525, EC 1.14.18.5). Catalysed by sphinganine C4-monooxygenase: AGOS_AAL066W.
Phytosphingosine <=> Phytoceramide. C26-CoA + Phytosphingosine <=> CoA + Phytoceramide (R06527, EC 2.3.1.297). Catalysed by very-long-chain ceramide synthase: AGOS_ABR009W, AGOS_ADL206W.
N-Acylsphingosine <=> Sphingomyelin. Sphingomyelin + H2O <=> N-Acylsphingosine + Choline phosphate (R02541, EC 3.1.4.12). Catalysed by sphingomyelin phosphodiesterase: AGOS_ACL091C; sphingomyelin phosphodiesterase 2: AGOS_AFR680W.
S-(Hydroxymethyl)glutathione <=> S-Formylglutathione. S-(Hydroxymethyl)glutathione + NAD+ <=> S-Formylglutathione + NADH + H+ (R06983, EC 1.1.1.284). Catalysed by S-(hydroxymethyl)glutathione dehydrogenase / alcohol dehydrogenase: AGOS_ACL148C.
S-Formylglutathione <=> Formate. S-Formylglutathione + H2O <=> Formate + Glutathione (R00527, EC 3.1.2.12). Catalysed by S-formylglutathione hydrolase: AGOS_AEL156W.
Dopamine <=> 3,4-Dihydroxyphenylacetaldehyde. Dopamine + H2O + Oxygen <=> 3,4-Dihydroxyphenylacetaldehyde + Ammonia + Hydrogen peroxide (R04300, EC 1.4.3.21). Catalysed by primary-amine oxidase: AGOS_AGL073W.
5-Oxoproline <=> L-Glutamate. ATP + 5-Oxoproline + 2 H2O <=> ADP + Orthophosphate + L-Glutamate (R00251, EC 3.5.2.9). Catalysed by 5-oxoprolinase (ATP-hydrolysing): AGOS_ABR114C.
Propanoate <=> Propanoyl-CoA. ATP + Propanoate + CoA <=> AMP + Diphosphate + Propanoyl-CoA (R00925, EC 6.2.1.1). Catalysed by acetyl-CoA synthetase: AGOS_ADR408W, AGOS_AGL148C.
D-Tagatose 6-phosphate <=> D-Tagatose 1,6-bisphosphate. D-Tagatose 6-phosphate + ATP <=> D-Tagatose 1,6-bisphosphate + ADP (R03236, EC 2.7.1.11). Catalysed by 6-phosphofructokinase 1: AGOS_AEL208W, AGOS_AFL185W.
D-Tagatose 6-phosphate <=> D-Tagatose 1,6-bisphosphate. CTP + D-Tagatose 6-phosphate <=> CDP + D-Tagatose 1,6-bisphosphate (R03237, EC 2.7.1.11). Catalysed by 6-phosphofructokinase 1: AGOS_AEL208W, AGOS_AFL185W.
D-Tagatose 6-phosphate <=> D-Tagatose 1,6-bisphosphate. UTP + D-Tagatose 6-phosphate <=> UDP + D-Tagatose 1,6-bisphosphate (R03238, EC 2.7.1.11). Catalysed by 6-phosphofructokinase 1: AGOS_AEL208W, AGOS_AFL185W.
D-Tagatose 6-phosphate <=> D-Tagatose 1,6-bisphosphate. ITP + D-Tagatose 6-phosphate <=> IDP + D-Tagatose 1,6-bisphosphate (R03239, EC 2.7.1.11). Catalysed by 6-phosphofructokinase 1: AGOS_AEL208W, AGOS_AFL185W.
D-myo-Inositol 1,4,5-trisphosphate <=> 1D-myo-Inositol 1,4,5,6-tetrakisphosphate. ATP + D-myo-Inositol 1,4,5-trisphosphate <=> ADP + 1D-myo-Inositol 1,4,5,6-tetrakisphosphate (R05800, EC 2.7.1.151). Catalysed by inositol-polyphosphate multikinase: AGOS_AGL144C.
1D-myo-Inositol 1,4,5,6-tetrakisphosphate <=> 1D-myo-Inositol 1,3,4,5,6-pentakisphosphate. ATP + 1D-myo-Inositol 1,4,5,6-tetrakisphosphate <=> ADP + 1D-myo-Inositol 1,3,4,5,6-pentakisphosphate (R05801, EC 2.7.1.151). Catalysed by inositol-polyphosphate multikinase: AGOS_AGL144C.
4-Aminobutyraldehyde <=> 4-Aminobutanoate. 4-Aminobutyraldehyde + NADP+ + H2O <=> 4-Aminobutanoate + NADPH + H+ (R01986, EC 1.2.1.3). Catalysed by aldehyde dehydrogenase (NAD+): AGOS_ACL044W, AGOS_ADR417W, AGOS_AFL201W.
4-Aminobutyraldehyde <=> 4-Aminobutanoate. 4-Aminobutyraldehyde + NAD+ + H2O <=> 4-Aminobutanoate + NADH + H+ (R02549, EC 1.2.1.3). Catalysed by aldehyde dehydrogenase (NAD+): AGOS_ACL044W, AGOS_ADR417W, AGOS_AFL201W.
N-Methylputrescine <=> 1-Methylpyrrolinium. N-Methylputrescine + Oxygen + H+ <=> 1-Methylpyrrolinium + Hydrogen peroxide + Ammonia (R04027, EC 1.4.3.21). Catalysed by primary-amine oxidase: AGOS_AGL073W.
Spermidine <=> Putrescine. Spermidine + Oxygen + H2O <=> Putrescine + 3-Aminopropanal + Hydrogen peroxide (R09077, EC 1.5.3.17). Catalysed by polyamine oxidase: AGOS_ABR057W.
5-Hydroxy-L-tryptophan <=> 5-Hydroxy-N-formylkynurenine. 5-Hydroxy-L-tryptophan + Oxygen <=> 5-Hydroxy-N-formylkynurenine (R02702, EC 1.13.11.52). Catalysed by indoleamine 2,3-dioxygenase: AGOS_ACR188C.
5-Hydroxy-N-formylkynurenine <=> 5-Hydroxykynurenine. 5-Hydroxy-N-formylkynurenine + H2O <=> 5-Hydroxykynurenine + Formate (R04911, EC 3.5.1.9). Catalysed by kynurenine formamidase: AGOS_ADR190W.
3,4-Dihydroxymandelaldehyde <=> 3,4-Dihydroxyphenylethyleneglycol. 3,4-Dihydroxyphenylethyleneglycol + NAD+ <=> 3,4-Dihydroxymandelaldehyde + NADH + H+ (R04880, EC 1.1.1.1). Catalysed by S-(hydroxymethyl)glutathione dehydrogenase / alcohol dehydrogenase: AGOS_ACL148C; alcohol dehydrogenase, propanol-preferring: AGOS_AAR084W, AGOS_ABL033C, AGOS_AER032W.
Creatinine <=> N-Methylhydantoin. Creatinine + H2O <=> N-Methylhydantoin + Ammonia (R02922, EC 3.5.4.21). Catalysed by cytosine/creatinine deaminase: AGOS_ADL328C.
L-Glutamate 5-semialdehyde <=> L-Glutamate. L-Glutamate 5-semialdehyde + NAD+ + H2O <=> L-Glutamate + NADH + H+ (R00245, EC 1.2.1.88). Catalysed by 1-pyrroline-5-carboxylate dehydrogenase: AGOS_AAL071C.
3'-Phosphoadenylyl sulfate <=> Adenylyl sulfate. 3'-Phosphoadenylyl sulfate + H2O <=> Adenylyl sulfate + Orthophosphate (R00508, EC 3.1.3.7). Catalysed by 3'(2'), 5'-bisphosphate nucleotidase: AGOS_AEL088C.
Raffinose <=> Melibiose. Raffinose + H2O <=> Melibiose + D-Fructose (R02410, EC 3.2.1.26). Catalysed by beta-fructofuranosidase: AGOS_AFR529W.
Stachyose <=> D-Gal alpha 1->6D-Gal alpha 1->6D-Glucose. Stachyose + H2O <=> D-Gal alpha 1->6D-Gal alpha 1->6D-Glucose + D-Fructose (R03635, EC 3.2.1.26). Catalysed by beta-fructofuranosidase: AGOS_AFR529W.
sn-Glycerol 3-phosphate <=> Glycerol. sn-Glycerol 3-phosphate + H2O <=> Glycerol + Orthophosphate (R00841, EC 3.1.3.21). Catalysed by glycerol-1-phosphatase: AGOS_ADL071C.
sn-Glycerol 3-phosphate <=> Glycerone phosphate. sn-Glycerol 3-phosphate + NAD+ <=> Glycerone phosphate + NADH + H+ (R00842, EC 1.1.1.8). Catalysed by glycerol-3-phosphate dehydrogenase (NAD+): AGOS_ADR311C.
sn-Glycerol 3-phosphate <=> Glycerol. ATP + Glycerol <=> ADP + sn-Glycerol 3-phosphate (R00847, EC 2.7.1.30). Catalysed by glycerol kinase: AGOS_ACL069C.
sn-Glycerol 3-phosphate <=> Glycerone phosphate. sn-Glycerol 3-phosphate + FAD <=> Glycerone phosphate + FADH2 (R00848, EC 1.1.5.3). Catalysed by glycerol-3-phosphate dehydrogenase: AGOS_AFR295W.
1-Acyl-sn-glycerol 3-phosphate <=> Acylglycerone phosphate. 1-Acyl-sn-glycerol 3-phosphate + NADP+ <=> Acylglycerone phosphate + NADPH + H+ (R02756, EC 1.1.1.101). Catalysed by 1-acylglycerone phosphate reductase: AGOS_AER373C.
O-Alkylglycerone phosphate <=> 1-Alkyl-sn-glycero-3-phosphate. 1-Alkyl-sn-glycero-3-phosphate + NADP+ <=> O-Alkylglycerone phosphate + NADPH + H+ (R04360, EC 1.1.1.101). Catalysed by 1-acylglycerone phosphate reductase: AGOS_AER373C.
1-Alkyl-2-acetyl-sn-glycerol <=> 2-Acetyl-1-alkyl-sn-glycero-3-phosphocholine. CDP-choline + 1-Alkyl-2-acetyl-sn-glycerol <=> CMP + 2-Acetyl-1-alkyl-sn-glycero-3-phosphocholine (R04321, EC 2.7.8.2). Catalysed by diacylglycerol cholinephosphotransferase: AGOS_AGR344W.
2-Acetyl-1-alkyl-sn-glycero-3-phosphocholine <=> 1-Organyl-2-lyso-sn-glycero-3-phosphocholine. Acetyl-CoA + 1-Organyl-2-lyso-sn-glycero-3-phosphocholine <=> CoA + 2-Acetyl-1-alkyl-sn-glycero-3-phosphocholine (R03437, EC 2.3.1.67). Catalysed by lysophospholipid acyltransferase: AGOS_AGR271C.
1-Organyl-2-lyso-sn-glycero-3-phosphocholine <=> 1-Radyl-2-acyl-sn-glycero-3-phosphocholine. 1-Radyl-2-acyl-sn-glycero-3-phosphocholine + H2O <=> 1-Organyl-2-lyso-sn-glycero-3-phosphocholine + Carboxylate (R07387, EC 3.1.1.4). Catalysed by TAG lipase / steryl ester hydrolase / phospholipase A2 / LPA acyltransferase: AGOS_ADR231C.
2-Acetyl-1-alkyl-sn-glycero-3-phosphocholine <=> 1-Organyl-2-lyso-sn-glycero-3-phosphocholine. 2-Acetyl-1-alkyl-sn-glycero-3-phosphocholine + H2O <=> 1-Organyl-2-lyso-sn-glycero-3-phosphocholine + Acetate (R04452, EC 3.1.1.47). Catalysed by platelet-activating factor acetylhydrolase IB subunit alpha: AGOS_ADR176W.
1,2-Diacyl-sn-glycerol <=> Triacylglycerol. Phospholipid + 1,2-Diacyl-sn-glycerol <=> Lysophospholipid + Triacylglycerol (R05333, EC 2.3.1.158). Catalysed by phospholipid:diacylglycerol acyltransferase: AGOS_AFL179C.
1,2-Diacyl-sn-glycerol <=> Phosphatidate. CTP + 1,2-Diacyl-sn-glycerol <=> CDP + Phosphatidate (R09944, EC 2.7.1.174). Catalysed by diacylglycerol kinase (CTP): AGOS_AFR329C.
3-(Methylthio)propanoate <=> 1,2-Dihydroxy-5-(methylthio)pent-1-en-3-one. 1,2-Dihydroxy-5-(methylthio)pent-1-en-3-one + Oxygen <=> 3-(Methylthio)propanoate + Formate + CO (R07363, EC 1.13.11.53). Catalysed by 1,2-dihydroxy-3-keto-5-methylthiopentene dioxygenase: AGOS_ADR021W.
Phytic acid <=> 1-Diphosinositol pentakisphosphate. ATP + Phytic acid <=> ADP + 1-Diphosinositol pentakisphosphate (R05799, EC 2.7.4.24). Catalysed by inositol-hexakisphosphate/diphosphoinositol-pentakisphosphate 1-kinase: AGOS_AER082W.
1-Diphosinositol pentakisphosphate <=> 1D-myo-Inositol 1,5-bis(diphosphate) 2,3,4,6-tetrakisphosphate. ATP + 1-Diphosinositol pentakisphosphate <=> ADP + 1D-myo-Inositol 1,5-bis(diphosphate) 2,3,4,6-tetrakisphosphate (R10548, EC 2.7.4.21). Catalysed by inositol-hexakisphosphate 5-kinase: AGOS_AAR184W.
Phytic acid <=> 5-PP-InsP5. ATP + Phytic acid <=> ADP + 5-PP-InsP5 (R09087, EC 2.7.4.21). Catalysed by inositol-hexakisphosphate 5-kinase: AGOS_AAR184W.
5-PP-InsP5 <=> 1D-myo-Inositol 1,5-bis(diphosphate) 2,3,4,6-tetrakisphosphate. ATP + 5-PP-InsP5 <=> ADP + 1D-myo-Inositol 1,5-bis(diphosphate) 2,3,4,6-tetrakisphosphate (R08964, EC 2.7.4.24). Catalysed by inositol-hexakisphosphate/diphosphoinositol-pentakisphosphate 1-kinase: AGOS_AER082W.
1-Acylglycerol <=> 1,2-Diacyl-sn-glycerol. Acyl-CoA + 1-Acylglycerol <=> CoA + 1,2-Diacyl-sn-glycerol (R03755, EC 2.3.1.22). Catalysed by 2-acylglycerol O-acyltransferase 2: AGOS_ACR140C.
1-Acylglycerol <=> 1,2-Diacyl-sn-glycerol. 2,3-Dehydroacyl-CoA + 1-Acylglycerol <=> CoA + 1,2-Diacyl-sn-glycerol (R03756, EC 2.3.1.22). Catalysed by 2-acylglycerol O-acyltransferase 2: AGOS_ACR140C.
Pectate <=> D-Galacturonate. Pectate + H2O <=> D-Galacturonate + Pectate (R01982, EC 3.2.1.15). Catalysed by polygalacturonase: AGOS_ADR327W.
Phosphatidylethanolamine <=> Phosphatidate. Phosphatidylethanolamine + H2O <=> Ethanolamine + Phosphatidate (R02051, EC 3.1.4.4). Catalysed by phospholipase D1/2: AGOS_AFR071W.
CDP-diacylglycerol <=> Phosphatidylglycerophosphate. CDP-diacylglycerol + sn-Glycerol 3-phosphate <=> CMP + Phosphatidylglycerophosphate (R01801, EC 2.7.8.5). Catalysed by CDP-diacylglycerol---glycerol-3-phosphate 3-phosphatidyltransferase: AGOS_AAL003W.
Phosphatidylglycerophosphate <=> Phosphatidylglycerol. Phosphatidylglycerophosphate + H2O <=> Phosphatidylglycerol + Orthophosphate (R02029, EC 3.1.3.27). Catalysed by phosphatidylglycerophosphatase: AGOS_AER392W.
CDP-diacylglycerol + Phosphatidylglycerol <=> Cardiolipin. Phosphatidylglycerol + CDP-diacylglycerol <=> Cardiolipin + CMP (R02030, EC 2.7.8.41). Catalysed by cardiolipin synthase (CMP-forming): AGOS_ADR084C.
D-Glucose 6-phosphate <=> D-Glucose. ATP + D-Glucose <=> ADP + D-Glucose 6-phosphate (R00299, EC 2.7.1.1). Catalysed by hexokinase: AGOS_AER143W, AGOS_AFR279C, AGOS_AFR716C.
D-Glucose 6-phosphate <=> D-Fructose 6-phosphate (R00771, EC 5.3.1.9). Catalysed by glucose-6-phosphate isomerase: AGOS_AEL249C.
D-Ornithine <=> D-Arginine. D-Arginine + H2O <=> D-Ornithine + Urea (R02458, EC 3.5.3.10). Catalysed by guanidinobutyrase / D-arginase: AGOS_AFR048W.
Glutathione <=> Cys-Gly. Glutathione + H2O <=> Cys-Gly + L-Glutamate (R00494, EC 3.4.19.13). Catalysed by gamma-glutamyltranspeptidase / glutathione hydrolase: AGOS_AAR144W.
Cys-Gly <=> Glycine + L-Cysteine. Cys-Gly + H2O <=> L-Cysteine + Glycine (R00899, EC 3.4.13.-). Catalysed by Cys-Gly metallodipeptidase DUG1: AGOS_AFR252C.
Glutathione <=> (5-L-Glutamyl)-L-amino acid. Glutathione + L-Amino acid <=> Cys-Gly + (5-L-Glutamyl)-L-amino acid (R01262, EC 2.3.2.2). Catalysed by gamma-glutamyltranspeptidase / glutathione hydrolase: AGOS_AAR144W.
Glutathione <=> R-S-Glutathione. RX + Glutathione <=> Halide + R-S-Glutathione (R03522, EC 2.5.1.18). Catalysed by glutathione S-transferase: AGOS_ABL195C.
